One subsystem of Generated by homology with MetaCyc database (JunGeng/Microbiota-D3), a genome-scale metabolic model of Ruminococcus sp.: 5 reactions and 4 genes.

- glycocholate + H2O => cholate + glycine in the system. glycocholate hydrolase (EC 3.5.1.24), encoded by YP_007784334.1 or YP_007785187.1. Rhea 19354; KEGG R05835.
- 12alpha-hydroxy-3-oxochol-4,6-dien-24-oyl-CoA + NADH + H+ => 12alpha-hydroxy-3-oxochol-4-en-24-oyl-CoA + NAD+ in the system. 12alpha-hydroxy-3-oxochol-4,6-dien-24-oyl-CoA 6-reductase (EC 1.3.1.114), encoded by YP_007782655.1 or YP_007782909.1.
- 12alpha-hydroxy-3-oxochol-4-en-24-oyl-CoA + NADH + H+ => 12alpha-hydroxy-3-oxocholan-24-oyl-CoA + NAD+ in the system. 12alpha-hydroxy-3-oxochol-4-en-24-oyl-CoA 4-reductase (EC 1.3.1.114), encoded by YP_007782655.1 or YP_007782909.1.
- 3-oxochol-4,6-dien-24-oyl-CoA + NADH + H+ => 3-oxochol-4-en-24-oyl-CoA + NAD+ in the system. 3-oxochol-4,6-dien-24-oyl-CoA 6-reductase (EC 1.3.1.114), encoded by YP_007782655.1 or YP_007782909.1.
- 3-oxochol-4-en-24-oyl-CoA + NADH + H+ => 3-oxocholan-24-oyl-CoA + NAD+ in the system. 3-oxochol-4-en-24-oyl-CoA 4-reductase (EC 1.3.1.114), encoded by YP_007782655.1 or YP_007782909.1.

Subsystem: bile acids degradation